# Quorum sensing - Bacillus sp. ABP14
KEGG pathway baap02024
Organism: Bacillus sp. ABP14 (Prokaryotes > Bacteria > Bacilli > Bacillus)
Genes are placed on KEGG's reference pathway by orthology. The organism may not use every step.
Only part of this genome's gene assignments is listed here.
Class: Cellular Processes > Cellular community - prokaryotes

Quorum sensing (QS) is a regulatory system that allows bacteria to share information about cell density and adjust gene expression accordingly. All QS bacteria produce and release chemical signal molecules called autoinducers (AIs) that increase in concentration as a function of cell density. The most commonly studied AIs belong to one of the following three categories: acylated homoserine lactones, also referred to as AI-1, used by Gram-negative bacteria; peptide signals, used by Gram-positive bacteria; and AI-2, used by both Gram-negative and Gram-positive bacteria. QS can be divided into at least 4 steps: production of AIs by the bacterial cell; release of AIs, either actively or passively, into the surrounding environment; recognition of AIs by specific receptors; and leading to changes in gene regulation once they exceed a threshold concentration. The processes controlled by QS include virulence, competence, conjugation, antibiotic production, motility, sporulation, and biofilm formation.

## Interactions and regulation (reference wiring, genes placed by orthology)
* BGI23_14485 [agrC] activates BGI23_14490 [agrA] by phosphorylation.
* BGI23_14490 [agrA] induces expression of BGI23_14490 [agrA] and BGI23_14485 [agrC].

## Genes
* BGI23_03495: phospholipase [K01114; EC 3.1.4.3]
* BGI23_01255: peptide ABC transporter substrate-binding protein [K02032]
* BGI23_13180: preprotein translocase subunit SecY [K03076]
* BGI23_18410: signal recognition particle-docking protein FtsY [K03110]
* BGI23_21335: preprotein translocase subunit YajC [K03210]
* BGI23_14485: histidine kinase [K07706; EC 2.7.13.3]
* BGI23_14490: LytTR family transcriptional regulator [K07707]
* BGI23_01040: peptide ABC transporter substrate-binding protein [K15580]
* BGI23_09955: peptide ABC transporter substrate-binding protein [K15580]
* BGI23_13735: peptide ABC transporter substrate-binding protein [K15580]
